AGORA2 Salmonella enterica subsp enterica serovar Agona str 43 E 09: Nucleotide salvage pathway
Organism: Salmonella enterica subsp enterica serovar Agona str 43 E 09
4 reactions and 6 genes.

1. Adenine Phosphoribosyltransferase, EC 2.4.2.7, 2.4.2.8
   Adenine + 5-Phospho-alpha-D-ribose 1-diphosphate -> AMP + Diphosphate  (cytosol)
   Genes: SA43_RS08890 or WP_000127350.1
   Rhea 16612; KEGG R00190; MetaNetX MNXR95482

2. Guanine Phosphoribosyltransferase, EC 2.4.2.22, 2.4.2.7, 2.4.2.8
   Guanine + 5-Phospho-alpha-D-ribose 1-diphosphate -> GMP + Diphosphate  (cytosol)
   Genes: SA43_RS25230 or SA43_RS25030
   Rhea 25427; KEGG R01229; MetaNetX MNXR100409

3. Hypoxanthine Phosphoribosyltransferase (Hypoxanthine), EC 2.4.2.8
   Hypoxanthine + 5-Phospho-alpha-D-ribose 1-diphosphate -> IMP + Diphosphate  (cytosol)
   Genes: SA43_RS25230
   Rhea 17976; KEGG R01132; MetaNetX MNXR100752

4. uracil phosphoribosyltransferase, EC 2.4.2.9
   5-Phospho-alpha-D-ribose 1-diphosphate + uracil -> Diphosphate + UMP  (cytosol)
   Genes: (WP_000706208.1 or SA43_RS16265) and unknown gene
   KEGG R00966; MetaNetX MNXR105142

Genes: SA43_RS08890, WP_000127350.1, SA43_RS25230, SA43_RS25030, WP_000706208.1, SA43_RS16265